L-threonine degradation I in an organism or community that the file does not name
Subsystem of filtered-Reactions.tbl (DriesClose/Validation-PaRMMoSaHN), a genome-scale metabolic model of an organism or community that the file does not name. It holds 4 reactions and 8 genes.

- L-Serine → Pyruvate + NH3 in the cytosol. L-serine ammonia-lyase (EC 4.3.1.17, 4.2.1.13), encoded by HFBJIN_22905 and HFBJIN_22910.
- Phosphate + Propionyl-CoA ⇌ CoA + Propionyl phosphate in the cytosol. propanoyl-CoA:phosphate propanoyltransferase (EC 2.3.1.222), encoded by HFBJIN_06550.
- L-Threonine → NH3 + 2-Oxobutyrate in the cytosol. L-threonine ammonia-lyase (2-oxobutanoate-forming) (EC 4.3.1.19, 4.2.1.16), encoded by HFBJIN_08455.
- H+ + ATP + Isobutyrate ⇌ ADP + 2-Methylpropionyl phosphate in the cytosol. ATP:branched-chain-fatty-acid 1-phosphotransferase (EC 2.7.2.7, 2.7.2.1, 2.7.2.15, 2.7.2.14), encoded by HFBJIN_01215 or HFBJIN_06555 or HFBJIN_20485 or HFBJIN_23415.